AGORA2 Streptococcus agalactiae FSL S3 608: Cell wall biosynthesis
Organism: Streptococcus agalactiae FSL S3 608
57 reactions and 21 genes.

reaction | equation | compartment | EC | gene rule | PMID
CDPGLYCGPT: CDP-glycerol polyglycerophosphate glycerophosphotransferase | N-Acetyl-beta-D-mannosaminyl-1,4-N-acetyl-D- glucosaminyldiphosphoundecaprenol + 45 CDPglycerol ⇌ 45 CMP + 45 H+ + Prenol-45n teichoic acid | cytosol | - | - | -
ALAPGPL: D-alanine-polyphosphoribitol ligase | 45 D-alanine + 45 ATP + Prenol-45n teichoic acid → 45 AMP + 45 H2O + 45 Diphosphate + Prenol-45n teichoic acid-alanine substituted | cytosol | - | SAG0017_RS0111175 and SAG0017_RS0111160 and SAG0017_RS0111165 and SAG0017_RS0111170 | -
TECAAE: Teichoic acid D-alanine substituted export | Peptidoglycan polymer (n-1 subunits) + Prenol-45n teichoic acid-alanine substituted ⇌ glycerol teichoic acid (n=45), linked, D-ala substituted + Undecaprenyl phosphate | cytosol | - | - | -
ACGAMT: UDP-N-acetylglucosamine:undecaprenylphosphate N-acetylglucosamine -1-phosphate transferase | UDP-N-acetyl-alpha-D-glucosamine(2-) + Undecaprenyl phosphate → UMP + Undecaprenyl diphospho N-acetyl-glucosamine | cytosol | 2.7.8.33 | SAG0017_RS0103245 | -
TECA4S: Minor teichoic acid synthesis (n=30) | H2O + 30 UDP-N-acetyl-D-galactosamine(2-) + 30 UDPglucose ⇌ minor teichoic acid (acetylgalactosamine glucose phosphate, n=30) + 30 UDP + 30 UMP | cytosol | - | - | -
PAPPT2: phospho-N-acetylmuramoyl-pentapeptide-transferase (gamma-glutamate) | UDP-N-acetylmuramoyl-L-alanyl-gamma-D-glutamyl-L-lysyl-D-alanyl-D-alanine + Undecaprenyl phosphate → Undecaprenyl-diphospho-N-acetylmuramoyl-L-alanyl-gamma-D-glutamyl-L-lysyl-D-alanyl-D-alanine + UMP | cytosol | 2.7.8.13 | SAG0017_RS0111485 | -
UAGPT2: UDP-N-acetylglucosamine-N-acetylmuramyl-(pentapeptide)pyrophosphoryl-undecaprenol N-acetylglucosamine transferase | Undecaprenyl-diphospho-N-acetylmuramoyl-L-alanyl-gamma-D-glutamyl-L-lysyl-D-alanyl-D-alanine + UDP-N-acetyl-alpha-D-glucosamine(2-) → H+ + Undecaprenyl-diphospho-N-acetylmuramoyl-(N-acetylglucosamine)-L-alanyl-gamma-D-glutamyl-L-lysyl-D-alanyl-D-alanine + UDP | cytosol | 2.4.1.227 | SAG0017_RS0101555 | -
GLNSP2: glutamine synthetase (uaaGgla) | ATP + Ammonium + Undecaprenyl-diphospho-N-acetylmuramoyl-(N-acetylglucosamine)-L-alanyl-gamma-D-glutamyl-L-lysyl-D-alanyl-D-alanine → ADP + H+ + phosphate + Undecaprenyl-diphospho-N-acetylmuramoyl-(N-acetylglucosamine)-L-alanyl-D-isoglutaminyl-L-lysyl-D-alanyl-D-alanine | cytosol | 6.3.1.2 | SAG0017_RS0106880 | -
PAPPT3: phospho-N-acetylmuramoyl-pentapeptide-transferase (meso-2,6-diaminopimelate) | Undecaprenyl phosphate + UDP-N-acetylmuramoyl-L-alanyl-D-glutamyl-meso-2,6-diaminopimeloyl-D-alanyl-D-alanine → Undecaprenyl-diphospho-N-acetylmuramoyl-L-alanyl-D-glutamyl-meso-2,6-diaminopimeloyl-D-alanyl-D-alanine + UMP | cytosol | 2.7.8.13 | SAG0017_RS0111485 | -
UAGPT3: UDP-N-acetylglucosamine-N-acetylmuramyl-(pentapeptide)pyrophosphoryl-undecaprenol N-acetylglucosamine transferase | UDP-N-acetyl-alpha-D-glucosamine(2-) + Undecaprenyl-diphospho-N-acetylmuramoyl-L-alanyl-D-glutamyl-meso-2,6-diaminopimeloyl-D-alanyl-D-alanine → H+ + Undecaprenyl-diphospho-N-acetylmuramoyl-(N-acetylglucosamine)-L-ala-D-glu-meso-2,6-diaminopimeloyl-D-ala-D-ala + UDP | cytosol | 2.4.1.227 | SAG0017_RS0101555 | -
GLNSP3: glutamine synthetase (uaagmda) | ATP + Ammonium + Undecaprenyl-diphospho-N-acetylmuramoyl-(N-acetylglucosamine)-L-ala-D-glu-meso-2,6-diaminopimeloyl-D-ala-D-ala → ADP + H+ + phosphate + Undecaprenyl-diphospho-N-acetylmuramoyl-(N-acetylglucosamine)-L-alanyl-D-glutaminyl-meso-2,6-diaminopimeloyl-D-alanyl-D-alanine | cytosol | 6.3.1.2 | SAG0017_RS0106880 | -
PEPGLY: Peptidoglycan subunit synthesis | Peptidoglycan polymer (n-1 subunits) + H+ + Undecaprenyl-diphospho-N-acetylmuramoyl-(N-acetylglucosamine)-L-ala-D-glu-meso-2,6-diaminopimeloyl-D-ala-D-ala → Peptidoglycan polymer (n subunits) + CO2 + Undecaprenyl diphosphate | cytosol | - | SAG0017_RS0110735 or SAG0017_RS0101710 or SAG0017_RS0100375 | -
UDCPDP: undecaprenyl-diphosphatase | H2O + Undecaprenyl diphosphate → H+ + phosphate + Undecaprenyl phosphate | cytosol | 3.6.1.27 | SAG0017_RS0103235 | -
TECAGE: Teichoic acid glucose substituted export | Peptidoglycan polymer (n-1 subunits) + Prenol-45n teichoic acid-glucose substituted ⇌ glycerol teichoic acid (n=45), linked, glucose substituted + Undecaprenyl phosphate | cytosol | - | - | -
TECAUE: Teichoic acid unsubstituted export | Peptidoglycan polymer (n-1 subunits) + Prenol-45n teichoic acid ⇌ glycerol teichoic acid (n=45), linked, unsubstituted + Undecaprenyl phosphate | cytosol | - | - | -
PGPGT: Polyglycerol-phosphate alpha-glucosyltransferase | Prenol-45n teichoic acid + 45 UDPglucose ⇌ 45 H+ + Prenol-45n teichoic acid-glucose substituted + 45 UDP | cytosol | - | - | -
G1PACT: glucosamine-1-phosphate N-acetyltransferase | Acetyl-CoA + D-Glucosamine 1-phosphate → N-Acetyl-D-glucosamine 1-phosphate + CoA + H+ | cytosol | 2.3.1.157 | 1154778.3.1238_5_4.peg | -
GLNSP1: glutamine synthetase (uaaAgld) | ATP + Ammonium + Undecaprenyl-diphospho-N-acetylmuramoyl-(N-acetylglucosamine)-L-alanyl-D-glutamyl-L-lysyl-D-alanyl-D-alanine → ADP + H+ + phosphate + Undecaprenyl-diphospho-N-acetylmuramoyl-(N-acetylglucosamine)-L-alanyl-D-glutaminyl-L-lysyl-D-alanyl-D-alanine | cytosol | 6.3.1.2 | SAG0017_RS0106880 | -
HDG3PACT: Hexadecanoyl(palmitoyl)-glycerol-3-phosphate O-acyltransferase | Glycerol 3-phosphate + fa6coa,Iso-C16:0 CoA Isohexadecanoyl-CoA ⇌ 1-hexadecanoyl-sn-glycerol 3-phosphate + CoA | cytosol | - | SAG0017_RS0111965 and SAG0017_RS0100045 | -
IHDUDPMG: isoheptadecanoyl-UDP-glucosyltransferase (monoglucosyl) | 1,2-Diisoheptadecanoyl-sn-glycerol + UDPglucose ⇌ H+ + Monoglucosyl-1,2 diisoheptadecanoylglycerol + UDP | cytosol | - | - | -
IHDUDPG: isoheptadecanoyl-UDP-glucosyltransferase (diglucosyl) | Monoglucosyl-1,2 diisoheptadecanoylglycerol + UDPglucose ⇌ Diglucosyl-1,2 diisoheptadecanoylglycerol + H+ + UDP | cytosol | - | - | -
TECA1SI17: isoheptadecanoyl-lipoteichoic acid synthesis (n=24), linked, unsubstituted | 24 CDPglycerol + Diglucosyl-1,2 diisoheptadecanoylglycerol ⇌ 24 CMP + 24 H+ + Isoheptadecanoyllipoteichoic acid (n=24), linked, unsubstituted | cytosol | 2.7.8.12 | - | -
TECA2SI17: Isoheptadecanoyl-lipoteichoic acid synthesis n=24 linked glucose substituted | Isoheptadecanoyllipoteichoic acid (n=24), linked, unsubstituted + 24 UDPglucose ⇌ 24 H+ + Isoheptadecanoyllipoteichoic acid (n=24), linked, glucose substituted + 24 UDP | cytosol | - | - | -
TECA3SI17: Isoheptadecanoyl-lipoteichoic acid synthesis n=24 unlinked D-alanine substituted | 24 D-alanine + 24 ATP + Isoheptadecanoyllipoteichoic acid (n=24), linked, unsubstituted → 24 AMP + 24 H2O + Isoheptadecanoyllipoteichoic acid (n=24), linked, D-alanine substituted + 24 Diphosphate | cytosol | - | SAG0017_RS0111175 | -
TECA5SI17: isoheptadecanoyl-lipoteichoic acid synthesis (n=24), linked, N-acetylglucosamine substituted | Isoheptadecanoyllipoteichoic acid (n=24), linked, unsubstituted + 24 UDP-N-acetyl-alpha-D-glucosamine(2-) ⇌ 24 H+ + Isoheptadecanoyllipoteichoic acid (n=24), linked, N-acetyl-D-glucosamine + 24 UDP | cytosol | 2.7.8.- | SAG0017_RS0103245 | -
PGAMT: phosphoglucosamine mutase | D-Glucosamine 1-phosphate ⇌ D-Glucosamine 6-phosphate | cytosol | 5.4.2.10 | 1154778.3.2399_3.peg | -
SGAT: Stearoyl-glycerol-3-phosphate O-acyltransferase | Glycerol 3-phosphate + Stearoyl-CoA (n-C18:0CoA) → 1-octadecanoyl-sn-glycerol 3-phosphate + CoA | cytosol | - | SAG0017_RS0100045 and SAG0017_RS0111965 | -
SUDPMGT: Stearoyl-UDP-glucosyltransferase monoglucosyl | 1,2-Diacyl-sn-glycerol (dioctadecanoyl, n-C18:0) + UDPglucose → H+ + Monoglucosyl-1,2 distearoylglycerol + UDP | cytosol | - | - | -
SUDPDGT: Stearoyl-UDP-glucosyltransferase diglucosyl | Monoglucosyl-1,2 distearoylglycerol + UDPglucose → Diglucosyl-1,2 distearoylglycerol + H+ + UDP | cytosol | - | - | -
TECA1S180: stearoyl-lipoteichoic acid synthesis (n=24), linked, unsubstituted | 24 CDPglycerol + Diglucosyl-1,2 distearoylglycerol ⇌ 24 CMP + 24 H+ + Stearoyllipoteichoic acid (n=24), linked, unsubstituted | cytosol | 2.7.8.12 | - | -
TECA2S180: Stearoyl-lipoteichoic acsd synthesis n=24 linked glucose substituted | Stearoyllipoteichoic acid (n=24), linked, unsubstituted + 24 UDPglucose ⇌ 24 H+ + Stearoyllipoteichoic acid (n=24), linked, glucose substituted + 24 UDP | cytosol | - | - | -
TECA3S180: Stearoyl-lipoteichoic acid synthesis n=24 unlinked D-alanine substituted | 24 D-alanine + 24 ATP + Stearoyllipoteichoic acid (n=24), linked, unsubstituted → 24 AMP + 24 H2O + 24 Diphosphate + Stearoyllipoteichoic acid (n=24), linked, D-alanine substituted | cytosol | - | SAG0017_RS0111175 | -
TECA5S180: stearoyl-lipoteichoic acid synthesis (n=24), linked, N-acetylglucosamine substituted | Stearoyllipoteichoic acid (n=24), linked, unsubstituted + 24 UDP-N-acetyl-alpha-D-glucosamine(2-) ⇌ 24 H+ + Stearoyllipoteichoic acid (n=24), linked, N-acetyl-D-glucosamine + 24 UDP | cytosol | 2.7.8.- | SAG0017_RS0103245 | -
TDG3PACT: Tetradecanoyl-CoA(myristoyl)-glycerol-3-phosphate O-acyltransferase | Glycerol 3-phosphate + Tetradecanoyl-CoA (n-C14:0CoA) ⇌ 1-tetradecanoyl-sn-glycerol 3-phosphate + CoA | cytosol | - | SAG0017_RS0100045 and SAG0017_RS0111965 | -
TDPDRE: DTDP-4-Dehydrorhamnose 3, 5-Epimerase | dTDP-4-dehydro-6-deoxy-alpha-D-glucose(2-) → dTDP-4-dehydro-6-deoxy-L-mannose(2-) | cytosol | 5.1.3.13 | SAG0017_RS0103490 | -
TECA1SAI17: anteisoheptadecanoyl-lipoteichoic acid synthesis (n=24), linked, unsubstituted | 24 CDPglycerol + Diglucosyl-1,2 dianteisoheptadecanoylglycerol ⇌ Anteisoheptadecanoyllipoteichoic acid (n=24), linked, unsubstituted + 24 CMP + 24 H+ | cytosol | 2.7.8.12 | - | -
TECA2SAI17: Anteisoheptadecanoyl-lipoteichoic acid synthesis n=24 linked glucose substituted | Anteisoheptadecanoyllipoteichoic acid (n=24), linked, unsubstituted + 24 UDPglucose ⇌ Anteisoheptadecanoyllipoteichoic acid (n=24), linked, glucose substituted + 24 H+ + 24 UDP | cytosol | - | - | -
TECA3SAI17: Anteisoheptadecanoyl-lipoteichoic acid synthesis n=24 unlinked D-alanine substituted | Anteisoheptadecanoyllipoteichoic acid (n=24), linked, unsubstituted + 24 D-alanine + 24 ATP → Anteisoheptadecanoyllipoteichoic acid (n=24), linked, D-alanine substituted + 24 AMP + 24 H2O + 24 Diphosphate | cytosol | - | SAG0017_RS0111175 | -
TECA5SAI17: anteisoheptadecanoyl-lipoteichoic acid synthesis (n=24), linked, N-acetylglucosamine substituted | Anteisoheptadecanoyllipoteichoic acid (n=24), linked, unsubstituted + 24 UDP-N-acetyl-alpha-D-glucosamine(2-) ⇌ Anteisoheptadecanoyllipoteichoic acid (n=24), linked, N-acetyl-D-glucosamine + 24 H+ + 24 UDP | cytosol | 2.7.8.- | SAG0017_RS0103245 | -
TECA3S140: Myristoyl-lipoteichoic acid synthesis n=24 unlinked D-alanine substituted | 24 D-alanine + 24 ATP + Myristoyllipoteichoic acid (n=24), linked, unsubstituted → 24 AMP + 24 H2O + Myristoyllipoteichoic acid (n=24), linked, D-alanine substituted + 24 Diphosphate | cytosol | - | SAG0017_RS0111175 | -
TECA3S160: Palmitoyl-lipoteichoic acid synthesis n=24 unlinked D-alanine substituted | 24 D-alanine + 24 ATP + Palmitoyllipoteichoic acid (n=24), linked, unsubstituted → 24 AMP + 24 H2O + Palmitoyllipoteichoic acid (n=24), linked, D-alanine substituted + 24 Diphosphate | cytosol | - | SAG0017_RS0111175 | -
TECA3SAI15: Anteisopentadecanoyl-lipoteichoic acid synthesis n=24 unlinked D-alanine substituted | Anteisopentadecanoyllipoteichoic acid (n=24), linked, unsubstituted + 24 D-alanine + 24 ATP → Anteisopentadecanoyllipoteichoic acid (n=24), linked, D-alanine substituted + 24 AMP + 24 H2O + 24 Diphosphate | cytosol | - | SAG0017_RS0111175 | -
TECA3SI14: Isotetradecanoyl-lipoteichoic acid synthesis n=24 unlinked D-alanine substituted | 24 D-alanine + 24 ATP + Isotetradecanoyllipoteichoic acid (n=24), linked, unsubstituted → 24 AMP + 24 H2O + Isotetradecanoyllipoteichoic acid (n=24), linked, D-alanine substituted + 24 Diphosphate | cytosol | - | SAG0017_RS0111175 | -
TECA3SI15: Isopentadecanoyl-lipoteichoic acid synthesis n=24 unlinked D-alanine substituted | 24 D-alanine + 24 ATP + Isopentadecanoyllipoteichoic acid (n=24), linked, unsubstituted → 24 AMP + 24 H2O + Isopentadecanoyllipoteichoic acid (n=24), linked, D-alanine substituted + 24 Diphosphate | cytosol | - | SAG0017_RS0111175 | -
TECA3SI16: Isohexadecanoyl-lipoteichoic acid synthesis n=24 unlinked D-alanine substituted | 24 D-alanine + 24 ATP + Isohexadecanoyllipoteichoic acid (n=24), linked, unsubstituted → 24 AMP + 24 H2O + Isohexadecanoyllipoteichoic acid (n=24), linked, D-alanine substituted + 24 Diphosphate | cytosol | - | SAG0017_RS0111175 | -
TECA5S140: myristoyl-lipoteichoic acid synthesis (n=24), linked, N-acetylglucosamine substituted | Myristoyllipoteichoic acid (n=24), linked, unsubstituted + 24 UDP-N-acetyl-alpha-D-glucosamine(2-) ⇌ 24 H+ + Myristoyllipoteichoic acid (n=24), linked, N-acetyl-D-glucosamine + 24 UDP | cytosol | 2.7.8.- | SAG0017_RS0103245 | -
TECA5S160: palmitoyl-lipoteichoic acid synthesis (n=24), linked, N-acetylglucosamine substituted | Palmitoyllipoteichoic acid (n=24), linked, unsubstituted + 24 UDP-N-acetyl-alpha-D-glucosamine(2-) ⇌ 24 H+ + Palmitoyllipoteichoic acid (n=24), linked, N-acetyl-D-glucosamine + 24 UDP | cytosol | 2.7.8.- | SAG0017_RS0103245 | -
TECA5SAI15: anteisopentadecanoyl-lipoteichoic acid synthesis (n=24), linked, N-acetylglucosamine substituted | Anteisopentadecanoyllipoteichoic acid (n=24), linked, unsubstituted + 24 UDP-N-acetyl-alpha-D-glucosamine(2-) ⇌ Anteisopentadecanoyllipoteichoic acid (n=24), linked, N-acetyl-D-glucosamine + 24 H+ + 24 UDP | cytosol | 2.7.8.- | SAG0017_RS0103245 | -
TECA5SI14: isotetradecanoyl-lipoteichoic acid synthesis (n=24), linked, N-acetylglucosamine substituted | Isotetradecanoyllipoteichoic acid (n=24), linked, unsubstituted + 24 UDP-N-acetyl-alpha-D-glucosamine(2-) ⇌ 24 H+ + Isotetradecanoyllipoteichoic acid (n=24), linked, N-acetyl-D-glucosamine + 24 UDP | cytosol | 2.7.8.- | SAG0017_RS0103245 | -
TECA5SI15: isopentadecanoyl-lipoteichoic acid synthesis (n=24), linked, N-acetylglucosamine substituted | Isopentadecanoyllipoteichoic acid (n=24), linked, unsubstituted + 24 UDP-N-acetyl-alpha-D-glucosamine(2-) ⇌ 24 H+ + Isopentadecanoyllipoteichoic acid (n=24), linked, N-acetyl-D-glucosamine + 24 UDP | cytosol | 2.7.8.- | SAG0017_RS0103245 | -
TECA5SI16: isohexadecanoyl-lipoteichoic acid synthesis (n=24), linked, N-acetylglucosamine substituted | Isohexadecanoyllipoteichoic acid (n=24), linked, unsubstituted + 24 UDP-N-acetyl-alpha-D-glucosamine(2-) ⇌ 24 H+ + Isohexadecanoyllipoteichoic acid (n=24), linked, N-acetyl-D-glucosamine + 24 UDP | cytosol | 2.7.8.- | SAG0017_RS0103245 | -
UAPGR: UDP-N-acetylenolpyruvoylglucosamine reductase | H+ + NADPH + UDP-N-acetyl-3-O-(1-carboxyvinyl)-D-glucosamine → NADP+ + UDP-N-acetylmuramate | cytosol | 1.1.1.158 | SAG0017_RS0108535 | -
UAMAS: UDP-N-acetylmuramoyl-L-alanine synthetase | L-alanine + ATP + UDP-N-acetylmuramate → ADP + H+ + phosphate + UDP-N-acetylmuramoyl-L-alanine | cytosol | 6.3.2.8 | SAG0017_RS0110455 | -
UAMAGS: UDP-N-acetylmuramoyl-L-alanyl-D-glutamate synthetase | ATP + D-Glutamate + UDP-N-acetylmuramoyl-L-alanine → ADP + H+ + phosphate + UDP-N-acetylmuramoyl-L-alanyl-D-glutamate | cytosol | 6.3.2.9 | SAG0017_RS0101550 | -
UAAGDS: UDP-N-acetylmuramoyl-L-alanyl-D-glutamyl-meso-2,6-diaminopimelate synthetase | meso-2,6-Diaminoheptanedioate + ATP + UDP-N-acetylmuramoyl-L-alanyl-D-glutamate → ADP + H+ + phosphate + UDP-N-acetylmuramoyl-L-alanyl-D-gamma-glutamyl-meso-2,6-diaminopimelate | cytosol | 6.3.2.13 | - | -
UGMDDS: UDP-N-acetylmuramoyl-L-alanyl-D-glutamyl-meso-2,6-diaminopimeloyl-D-alanyl-D-alanine synthetase | D-Alanyl-D-alanine + ATP + UDP-N-acetylmuramoyl-L-alanyl-D-gamma-glutamyl-meso-2,6-diaminopimelate → ADP + H+ + phosphate + UDP-N-acetylmuramoyl-L-alanyl-D-glutamyl-meso-2,6-diaminopimeloyl-D-alanyl-D-alanine | cytosol | 6.3.2.15 | - | -
UDCPDPS: Undecaprenyl diphosphate synthase | Farnesyl diphosphate + 8 Isopentenyl diphosphate → 8 Diphosphate + Undecaprenyl diphosphate | cytosol | 2.5.1.31 | SAG0017_RS0111550 | -